Gut microbiome atlas model msp_0821: Phosphonate and phosphinate metabolism
Organism: [Firmicutes] bacterium CAG:313 (metagenomic species pangenome msp_0821)
4 reactions.
The model file names no subsystems; reactions are grouped by the subsystem or pathway that their identifiers have in BiGG, VMH, KEGG or MetaCyc, so a group may be only a fragment of its pathway.

reaction | equation | compartment | EC | gene rule | PMID
rxn00462: Phosphoenolpyruvate 2,3-phosphonomutase | Phosphoenolpyruvate → H+ + 3-Phosphonopyruvate | cytosol | 5.4.2.9 | - | -
rxn01885: CTP:choline-phosphate cytidylyltransferase | CTP + H+ + 2-Trimethylaminoethylphosphonate ⇌ PPi + CMP-2-trimethylaminoethylphosphonate | cytosol | 2.7.7.15 | - | -
rxn02900: (2-Aminoethyl)phosphonate:pyruvate aminotransferase | Pyruvate + Ciliatine ⇌ L-Alanine + Phosphonoacetaldehyde | cytosol | 2.6.1.37 | - | -
rxn00537: 2-Phosphonoacetaldehyde phosphonohydrolase | H2O + Phosphonoacetaldehyde → Phosphate + Acetaldehyde | cytosol | 3.11.1.1 | - | -